acIB2_SEED_model (celawson87/reverseEcology), a genome-scale metabolic model of an organism or community that the file does not name: subsystems with one or two reactions
The model file names no subsystems; reactions are grouped by the subsystem or pathway that their identifiers have in BiGG, VMH, KEGG or MetaCyc, so a group may be only a fragment of its pathway.

1. L-Phenylalanine carboxy-lyase, EC 4.1.1.53
   H+ + L-Phenylalanine -> Phenethylamine + CO2  (cytosol_0)
   Genes: acIB2-FNE-F8_CDS_3983 or acIB2-FNE-F8_CDS_2337
2. L-Phenylalanine:2-oxoglutarate aminotransferase, EC 2.6.1.58
   L-Phenylalanine + 2-Oxoglutarate <-> Phenylpyruvate + L-Glutamate  (cytosol_0)
   Genes: acIB2-FNE-F8_CDS_3624 and unknown gene
Subsystem: Phenylalanine metabolism

1. 1-Deoxy-D-xylulose-5-phosphate pyruvate-lyase (carboxylating), EC 2.2.1.7
   Glyceraldehyde3-phosphate + H+ + Pyruvate -> 1-deoxy-D-xylulose5-phosphate + CO2  (cytosol_0)
   Genes: acIB2-FNE-F8_CDS_2250 or acIB2-FNE-F8_CDS_3469 or acIB2-FNE-F8_CDS_2370 or acIB2-FNE-F8_CDS_2090
Subsystem: Thiamine metabolism

1. L-Glutamate racemase, EC 5.1.1.3
   L-Glutamate <-> D-Glutamate  (cytosol_0)
   Genes: acIB2-FNE-F8_CDS_3618
2. UDP-N-acetylmuramoyl-L-alanine:D-glutamate ligase(ADP-forming), EC 6.3.2.9
   UDP-N-acetylmuramoyl-L-alanine + D-Glutamate + ATP -> H+ + Phosphate + UDP-N-acetylmuramoyl-L-alanyl-D-glutamate + ADP  (cytosol_0)
   Genes: acIB2-FNE-F8_CDS_3378
Subsystem: D-Glutamine and D-glutamate metabolism

1. D-Glucose-6-phosphate:NADP+ 1-oxoreductase, EC 1.1.1.49
   NADP + D-glucose-6-phosphate <-> H+ + 6-phospho-D-glucono-1-5-lactone + NADPH  (cytosol_0)
   Genes: acIB2-FNE-F8_CDS_3226
Subsystem: pentose phosphate pathway (oxidative branch) I

1. D-Fructose-1,6-bisphosphate D-glyceraldehyde-3-phosphate-lyase, EC 4.1.2.13
   D-fructose-1,6-bisphosphate <-> Glyceraldehyde3-phosphate + Glycerone-phosphate  (cytosol_0)
   Genes: (acIB2-FNE-F8_CDS_2286 or acIB2-FNE-F8_CDS_3155) or (acIB2-FNE-F8_CDS_2980 or acIB2-FNE-F8_CDS_4059 or acIB2-FNE-F8_CDS_3490 or acIB2-FNE-F8_CDS_2471)
Subsystem: Methane metabolism

1. D-glycero-D-manno-heptose 1,7-bisphosphate phosphatase, EC 3.1.-.-
   H2O + D-Glycero-D-manno-heptose1-7-bisphosphate -> H+ + Phosphate + D-Glycero-D-manno-heptose1-phosphate  (cytosol_0)
   Genes: acIB2-FNE-F8_CDS_3108
2. sedoheptulose 7-phosphate isomerase, EC 5.-.-.-
   Sedoheptulose7-phosphate <-> D-Glycero-D-manno-heptose7-phosphate  (cytosol_0)
   Genes: acIB2-FNE-F8_CDS_3106
Subsystem: Lipopolysaccharide biosynthesis

1. Acetoacetate:CoA ligase (AMP-forming), EC 6.2.1.16
   H+ + ATP + Acetoacetate + CoA -> AMP + PPi + Acetoacetyl-CoA  (cytosol_0)
   Genes: (acIB2-FNE-F8_CDS_3478 or acIB2-FNE-F8_CDS_2379 or acIB2-FNE-F8_CDS_2259) and unknown gene
Subsystem: Butanoate metabolism

1. GGTT, EC 2.5.1.81
   Isopentenyldiphosphate + Geranylgeranyl diphosphate -> pendp + PPi  (cytosol_0)
   Genes: acIB2-FNE-F8_CDS_2060 or acIB2-FNE-F8_CDS_3416
Subsystem: ophiobolin F biosynthesis

1. Isochorismate pyruvate-hydrolase, EC 3.3.2.1
   Isochorismate + H2O -> Pyruvate + 2,3-Dihydroxy-2,3-dihydrobenzoate  (cytosol_0)
   Genes: acIB2-FNE-F8_CDS_2995
Subsystem: Biosynthesis of siderophore group nonribosomal peptides

1. membrane alanyl aminopeptidase, EC 3.4.13.3
   H2O + Cys-Gly <-> L-Cysteine + Glycine  (cytosol_0)
   Genes: (acIB2-FNE-F8_CDS_3041 or acIB2-FNE-F8_CDS_2099) or acIB2-FNE-F8_CDS_2652 or (acIB2-FNE-F8_CDS_3337 or acIB2-FNE-F8_CDS_2800)
Subsystem: Glutathione metabolism

1. (S)-4-Amino-5-oxopentanoate 4,5-aminomutase, EC 5.4.3.8
   5-Aminolevulinate <-> L-Glutamate1-semialdehyde  (cytosol_0)
   Genes: acIB2-FNE-F8_CDS_2390
2. L-Glutamate:tRNA(Glu) ligase (AMP-forming), EC 6.1.1.24
   H+ + ATP + tRNA-Glu + L-Glutamate -> AMP + L-Glutamyl-tRNA-Glu + PPi  (cytosol_0)
   Genes: acIB2-FNE-F8_CDS_3747 or acIB2-FNE-F8_CDS_2409
Subsystem: Porphyrin and chlorophyll metabolism

1. D-Fructose 6-phosphate:D-glyceraldehyde-3-phosphate glycolaldehyde, EC 2.2.1.1
   Glyceraldehyde3-phosphate + D-fructose-6-phosphate <-> D-Erythrose4-phosphate + D-Xylulose5-phosphate  (cytosol_0)
   Genes: acIB2-FNE-F8_CDS_3666
2. Sedoheptulose 1,7-bisphosphate D-glyceraldehyde-3-phosphate-lyase, EC 4.1.2.13
   Sedoheptulose 1,7-bisphosphate <-> D-Erythrose4-phosphate + Glycerone-phosphate  (cytosol_0)
   Genes: (acIB2-FNE-F8_CDS_2286 or acIB2-FNE-F8_CDS_3155) or (acIB2-FNE-F8_CDS_2980 or acIB2-FNE-F8_CDS_4059 or acIB2-FNE-F8_CDS_3490 or acIB2-FNE-F8_CDS_2471)
Subsystem: Carbon fixation in photosynthetic organisms

1. L-Arabinonate hydro-lyase, EC 4.2.1.25
   L-Arabinonate -> H2O + 2-Dehydro-3-deoxy-L-pentonate  (cytosol_0)
   Genes: acIB2-FNE-F8_CDS_3744 or acIB2-FNE-F8_CDS_2412
Subsystem: Ascorbate and aldarate metabolism

1. L-Tryptophan decarboxy-lyase, EC 4.1.1.28
   L-Tryptophan + H+ -> Tryptamine + CO2  (cytosol_0)
   Genes: acIB2-FNE-F8_CDS_3983 or acIB2-FNE-F8_CDS_2337
Subsystem: Tryptophan metabolism

1. fatty-acid--CoA ligase (octadecanoate), EC 6.2.1.3
   ocdca + H+ + ATP + CoA -> AMP + PPi + strcoa  (cytosol_0)
   Genes: acIB2-FNE-F8_CDS_3478 or acIB2-FNE-F8_CDS_2379 or acIB2-FNE-F8_CDS_2259
2. fatty-acid--CoA ligase (tetradecanoate), EC 6.2.1.3
   H+ + ATP + Myristic acid + CoA -> Myristoyl-CoA + AMP + PPi  (cytosol_0)
   Genes: acIB2-FNE-F8_CDS_3478 or acIB2-FNE-F8_CDS_2379 or acIB2-FNE-F8_CDS_2259
Subsystem: long-chain fatty acid activation

1. (S)-3-Hydroxybutanoyl-CoA hydro-lyase, EC 4.2.1.17
   (S)-3-Hydroxybutyryl-CoA <-> Crotonyl-CoA + H2O  (cytosol_0)
   Genes: acIB2-FNE-F8_CDS_2515
Subsystem: Fatty Acid Degradation

1. 3-Oxopropanoate:NAD+ oxidoreductase (decarboxylating,, EC 1.2.1.18
   NAD + CoA + 3-Oxopropanoate <-> CO2 + NADH + Acetyl-CoA  (cytosol_0)
   Genes: acIB2-FNE-F8_CDS_3882
Subsystem: beta-Alanine metabolism

1. NADH dehydrogenase (ubiquinone-8 ), EC 1.6.5.3
   H+ + Ubiquinone-8 + NADH -> Ubiquinol-8 + NAD  (cytosol_0)
   Genes: acIB2-FNE-F8_CDS_2174 or acIB2-FNE-F8_CDS_2332
2. succinate dehydrogenase (irreversible), EC 1.3.99.1
   Succinate + Ubiquinone-8 <-> Ubiquinol-8 + Fumarate  (cytosol_0)
   Genes: (acIB2-FNE-F8_CDS_3943 and acIB2-FNE-F8_CDS_3942) or acIB2-FNE-F8_CDS_3942
Subsystem: aerobic respiration I (cytochrome c)

1. hydrogen-peroxide:hydrogen-peroxide oxidoreductase, EC 1.11.1.6
   2 H2O2 -> 2 H2O + O2  (cytosol_0)
   Genes: acIB2-FNE-F8_CDS_3349
2. 10-Formyltetrahydrofolate amidohydrolase, EC 3.5.1.10
   10-Formyltetrahydrofolate + H2O -> H+ + Tetrahydrofolate + Formate  (cytosol_0)
   Genes: acIB2-FNE-F8_CDS_3917 or acIB2-FNE-F8_CDS_3281
Subsystem: Glyoxylate and dicarboxylate metabolism

1. Carbonic acid hydro-lyase, EC 4.2.1.1
   H+ + H2CO3 <-> H2O + CO2  (cytosol_0)
   Genes: acIB2-FNE-F8_CDS_3554 or acIB2-FNE-F8_CDS_2227 or acIB2-FNE-F8_CDS_2671
2. carbamate hydro-lyase, EC 4.2.1.104
   2 H+ + Carbamate <-> NH3 + CO2  (cytosol_0)
   Genes: unknown gene
Subsystem: Nitrogen metabolism

1. dihydoorotic acid dehydrogenase (quinone8), EC 1.3.3.1
   Ubiquinone-8 + S-Dihydroorotate -> Ubiquinol-8 + Orotate  (cytosol_0)
   Genes: acIB2-FNE-F8_CDS_2835 and acIB2-FNE-F8_CDS_2836
Subsystem: superpathway of histidine, purine, and pyrimidine biosynthesis

1. chorismate:L-glutamine aminotransferase, EC 2.6.1.85
   L-Glutamine + Chorismate <-> ADC + L-Glutamate  (cytosol_0)
   Genes: acIB2-FNE-F8_CDS_3298 or (acIB2-FNE-F8_CDS_3565 or acIB2-FNE-F8_CDS_2682) or (acIB2-FNE-F8_CDS_3565 or acIB2-FNE-F8_CDS_2682)
Subsystem: Folate biosynthesis

1. UDP-N-acetylglucosamine:undecaprenylphosphate N-acetylglucosamine -1-phosphate transferase, EC 2.7.8.33
   UDP-N-acetylglucosamine + Undecaprenylphosphate <-> UMP + Undecaprenyl diphospho N-acetyl-glucosamine  (cytosol_0)
   Genes: acIB2-FNE-F8_CDS_3095 or acIB2-FNE-F8_CDS_2877 or acIB2-FNE-F8_CDS_2511
Subsystem: enterobacterial common antigen biosynthesis

1. Farnesyl diphosphate:Isopentenyl diphosphate farnesyl transferase, EC 2.5.1.-
   Isopentenyldiphosphate + Farnesyldiphosphate -> PPi + trans,trans,cis-Geranylgeranyl diphosphate  (cytosol_0)
   Genes: acIB2-FNE-F8_CDS_2854
Subsystem: rubber biosynthesis

1. Succinate:(acceptor) oxidoreductase, EC 1.3.99.1
   FADH2 + Fumarate -> Succinate + FAD  (cytosol_0)
   Genes: acIB2-FNE-F8_CDS_3943 and unknown gene and acIB2-FNE-F8_CDS_3942
Subsystem: Carbon fixation pathways in prokaryotes

1. Pyrophosphate phosphohydrolase, EC 3.6.1.1
   H2O + PPi -> 2 H+ + 2 Phosphate  (cytosol_0)
   Genes: acIB2-FNE-F8_CDS_168 or acIB2-FNE-F8_CDS_966
Subsystem: (aminomethyl)phosphonate degradation

1. L-2-amino-3-oxobutanoate decarboxylation (spontaneous)
   L-2-Amino-acetoacetate + H+ -> Aminoacetone + CO2  (cytosol_0)
   Genes: unknown gene
Subsystem: aminopropanol phosphate biosynthesis II

1. 2-Aminoadipate 6-semialdehyde, EC 1.4.1.18
   2-Aminoadipate 6-semialdehyde -> delta1-Piperideine-6-L-carboxylate + H+ + H2O  (cytosol_0)
   Genes: unknown gene
Subsystem: Tropane, piperidine and pyridine alkaloid biosynthesis

1. 6-Amino-2-oxohexanoate cyclation
   2-Oxo-6-aminocaproate -> delta1-Piperideine-2-carboxylate + H+ + H2O  (cytosol_0)
   Genes: unknown gene
Subsystem: Lysine degradation